PreQ0 Metabolism (SMP0461266)

Organism: Porphyromonas asaccharolytica DSM 20707
Category: Metabolite Pathway / Metabolic
Propagated by homology from SMP0001907

Description
PreQ0 or 7-cyano-7-carbaguanine is biosynthesized by degrading GTP. GTP first interacts with water through a GTP cyclohydrolase resulting in the release of a formate, a hydrogen ion and a 7,8-dihydroneopterin 3'-triphosphate. The latter compound then interacts with water through a 6-carboxy-5,6,7,8-tetrahydropterin synthase resulting in a acetaldehyde, triphosphate, 2 hydrogen ion and 6-carboxy-5,6,7,8-tetrahydropterin. The latter compound then reacts spontaneously with a hydrogen ion resulting in the release of a ammonium molecule and a 7-carboxy-7-deazaguanine. This compound then interacts with ATP and ammonium through 7-cyano-7-deazaguanine synthase resulting in the release of water, phosphate, ADP, hydrogen ion and a 7-cyano-7-carbaguanine. The degradation of 7-cyano-7-deazaguanine can lead to produce a preQ1 or a queuine by reacting with 3 hydrogen ions and 2 NADPH through a 7-cyano-7-deazaguanine reductase. PreQ1 then interacts with a guanine 34 in tRNA through a tRNA-guanine transglycosylase resulting in a release of a guanine and a 7-aminomethyl-7-deazaguanosine 34 in tRNA. This nucleic acid then interacts with SAM through a S-adenosylmethionine tRNA ribosyltransferase-isomerase resulting in a release of a hydrogen ion, L-methionine, adenine and an epoxyqueuosine